One subsystem of 1174 (emmaatlls/git_repository_emma), a genome-scale metabolic model of an organism or community that the file does not name: 6 reactions and 11 genes.
The model file names no subsystems; reactions are grouped by the subsystem or pathway that their identifiers have in BiGG, VMH, KEGG or MetaCyc, so a group may be only a fragment of its pathway.

- Apoprotein + CoA -> Acyl carrier protein + Adenosine 3',5'-bisphosphate in the cytosol. CoA:apo-[acyl-carrier-protein] pantetheinephosphotransferase, cytosol (EC 2.7.8.7), encoded by CMLODL_04928. MetaNetX MNXR95403.
- 6-hydroxymethyl dihydropterin + ATP -> 6-hydroxymethyl-dihydropterin pyrophosphate + AMP + H+ in the cytosol. 6-hydroxymethyl-dihydropterin pyrophosphokinase, encoded by CMLODL_03708.
- 4-(1-D-Ribitylamino)-5-aminouracil + 3,4-dihydroxy-2-butanone 4-phosphate -> 6,7-Dimethyl-8-(1-D-ribityl)lumazine + 2 H2O + Phosphate in the cytosol. Riboflavin synthase, encoded by CMLODL_01961.
- Fe2+ + Staphyloferrin A <-> Iron bound extracellular staphyloferrin A in the extracellular space. Staphyloferrin A Mediated Iron Acquisition, encoded by CMLODL_02231.
- Fe2+ + Staphyloferrin B <-> Iron bound extracellular staphyloferrin B in the extracellular space. Staphyloferrin B Mediated Iron Acquisition, encoded by CMLODL_02231.
- Hydrogen peroxide + Reduced thioredoxin -> 2 H2O + Oxidized thioredoxin in the cytosol. Hydrogen peroxide reductase (thioredoxin) (EC 1.11.1.15, 1.11.1.16), encoded by CMLODL_01943 or CMLODL_02126 or CMLODL_02480 or (CMLODL_01943 and CMLODL_02126) or (CMLODL_02125 and CMLODL_02126) or (CMLODL_02150 and CMLODL_02480) or (CMLODL_02150 and CMLODL_04594) or (CMLODL_02150 and CMLODL_04791) or (CMLODL_01943 and CMLODL_02125 and CMLODL_02126). MetaNetX MNXR104815.

Genes: CMLODL_04928, CMLODL_03708, CMLODL_01961, CMLODL_02231, CMLODL_01943, CMLODL_02126, CMLODL_02480, CMLODL_02125, CMLODL_02150, CMLODL_04594, CMLODL_04791

Subsystem: Cofactor and Prosthetic Group Metabolism